adenine salvage in an organism or community that the file does not name
Subsystem of output_orthofinder_from_LF82 (PaulineGHG/aucomana), a genome-scale metabolic model of an organism or community that the file does not name. It holds 3 reactions and 4 genes.

1. adenine deaminase
   H+ + adenine + H2O -> ammonium + hypoxanthine  (cytosol)
   Genes: UTI89_C4221

2. hypoxanthine phosphoribosyltransferase
   hypoxanthine + 5-phospho-α-D-ribose 1-diphosphate -> IMP + diphosphate  (cytosol)
   Genes: (UTI89_C0138) or (UTI89_C0278)

3. adenine phosphoribosyltransferase
   adenine + 5-phospho-α-D-ribose 1-diphosphate -> AMP + diphosphate  (cytosol)
   Genes: UTI89_C0496